UMP biosynthesis II in an organism or community that the file does not name
Subsystem of R_gnavus (DriesClose/Validation-PaRMMoSaHN), a genome-scale metabolic model of an organism or community that the file does not name. It holds 11 reactions and 7 genes.

reaction | equation | compartment | EC | gene rule | PMID
hydrogen-carbonate:L-glutamine amido-ligase (ADP-forming, carbamate-phosphorylating) | H2O + 2 ATP + L-Glutamine + H2CO3 → Phosphate + 2 H+ + 2 ADP + L-Glutamate + Carbamoylphosphate | cytosol | 6.3.5.5, 2.7.2.9 | BPNJPA_10590 and BPNJPA_10595 | -
Carbamoyl-phosphate:L-aspartate carbamoyltransferase | Carbamoylphosphate + L-Aspartate ⇌ Phosphate + H+ + N-Carbamoyl-L-aspartate | cytosol | 2.1.3.2 | BPNJPA_08480 | -
(S)-Dihydroorotate amidohydrolase | H2O + S-Dihydroorotate ⇌ H+ + N-Carbamoyl-L-aspartate | cytosol | 3.5.2.3 | BPNJPA_00520 | -
rxn07456 | NH3 + 2 ATP + H2CO3 → Phosphate + 2 H+ + 2 ADP + Carbamoylphosphate | cytosol | 6.3.5.5, 2.7.2.9 | BPNJPA_10590 and BPNJPA_10595 | -
(S)-dihydroorotate:quinone oxidoreductase | S-Dihydroorotate + Ubiquinone-8 → Orotate + Ubiquinol-8 | cytosol | 1.3.98.1, 1.3.3.1 | - | -
Orotidine-5'-phosphate:diphosphate phospho-alpha-D-ribosyl-transferase | PRPP + Orotate → PPi + H+ + Orotidylic acid | cytosol | 2.4.2.10 | BPNJPA_00470 | -
orotidine-5'-phosphate carboxy-lyase (UMP-forming) | H+ + Orotidylic acid → CO2 + UMP | cytosol | 4.1.1.23 | BPNJPA_00515 | -
dihydroorotic acid (menaquinone-8) | S-Dihydroorotate + Menaquinone 8 → Orotate + Menaquinol 8 | cytosol | 1.3.98.1, 1.3.3.1 | BPNJPA_00505 | -
5-fluorouridine monophosphate:diphosphate phospho-alpha-D-ribosyl-transferase | PRPP + 5-FU → PPi + 5-Fluorouridine monophosphate | cytosol | 2.4.2.10 | BPNJPA_00470 | -
Fumarate dependent DHORD | Fumarate + S-Dihydroorotate → Orotate + Succinate | cytosol | 1.3.98.1, 1.3.3.1 | BPNJPA_00505 | -
Dihydroorotate dehydrogenase | O2 + S-Dihydroorotate → H2O2 + Orotate | cytosol | 1.3.98.1, 1.3.3.1 | BPNJPA_00505 | -